Thiamine metabolism in Prevotella nigrescens F0103
Subsystem of 702439.159 (emmamglass/Bacterial_Pathogens_GENRE_Database), a genome-scale metabolic model of Prevotella nigrescens F0103. It holds 9 reactions and 14 genes.
The model file names no subsystems; reactions are grouped by the subsystem or pathway that their identifiers have in BiGG, VMH, KEGG or MetaCyc, so a group may be only a fragment of its pathway.
Identifiers like pit:PIN17_A0425 are KEGG genes, often of other species, which seem to stand in for this genome's matching genes.

1. 1-Deoxy-D-Xylulose-5-Phosphate Synthase, EC 2.2.1.7
   Pyruvate + Glyceraldehyde3-phosphate + H+ → 1-deoxy-D-xylulose5-phosphate + CO2  (cytosol)
   Genes: pit:PIN17_A0425

2. Hydroxymethylpyrimidine Kinase (Phosphorylating), EC 2.7.1.49
   Toxopyrimidine + ATP ⇌ ADP + H+ + 4-Amino-5-phosphomethyl-2-methylpyrimidine  (cytosol)
   Genes: pit:PIN17_A0736 or pdn:HMPREF9137_0302 or pit:PIN17_A0611

3. Hydroxymethylpyrimidine Phosphokinase, EC 2.7.4.7
   4-Amino-5-phosphomethyl-2-methylpyrimidine + ATP ⇌ 4-Amino-2-methyl-5-diphosphomethylpyrimidine + ADP  (cytosol)
   Genes: pit:PIN17_A0736 or pdn:HMPREF9137_0302 or pit:PIN17_A0611

4. Tmp-Ppase, EC 2.5.1.3
   4-Methyl-5--2-phosphoethyl-thiazole + H+ + 4-Amino-2-methyl-5-diphosphomethylpyrimidine ⇌ PPi + Thiamine phosphate  (cytosol)
   Genes: pit:PIN17_A0607 or pit:PIN17_A1631 or pit:PIN17_A0610

5. Rxnqt-4191.D, EC 3.1.3.-, 3.1.3.100, 3.1.3.2
   Thiamine phosphate + H2O → Thiamin + Phosphate + H+  (cytosol)
   Genes: pit:PIN17_A0065 or psuu:Psuf_007680 or llm:llmg_1854 or has:Halsa_1573

6. Thiamine Pyrophosphokinase, EC 2.7.6.2
   ATP + Thiamin ⇌ AMP + TPP + H+  (cytosol)
   Genes: pit:PIN17_A1876

7. Thiamin Diphosphate Phosphohydrolase, EC 3.6.1.15
   TPP + H2O ⇌ Phosphate + H+ + Thiamine phosphate  (cytosol)
   Genes: pit:PIN17_A0065 or psuu:Psuf_007680 or has:Halsa_1573

8. ATP:thiamin-phosphate phosphotransferase, EC 2.7.4.16
   ATP + Thiamine phosphate → ADP + TPP  (cytosol)
   Genes: pit:PIN17_A1801

9. rxn02485
   Toxopyrimidine → AIR  (cytosol)
   Genes: pit:PIN17_A0609

Genes: pit:PIN17_A0425, pit:PIN17_A0065, psuu:Psuf_007680, llm:llmg_1854, has:Halsa_1573, pit:PIN17_A1876, pit:PIN17_A0736, pdn:HMPREF9137_0302, pit:PIN17_A0611, pit:PIN17_A0609, pit:PIN17_A0607, pit:PIN17_A1631, pit:PIN17_A0610, pit:PIN17_A1801